Fructose and mannose metabolism in Oligella urethralis DNF00040
Subsystem of AGORA2 Oligella urethralis DNF00040, a genome-scale metabolic model of Oligella urethralis DNF00040, version 2.01. It holds 3 reactions and 3 genes.
Reactions are grouped by the subsystem they have in other AGORA2 strains.

1. D-Fructose 1-Phosphate D-Glyceraldehyde-3-Phosphate-Lyase (FBA2), EC 4.1.2.13
   D-Fructose 1-phosphate <-> Dihydroxyacetone phosphate + D-Glyceraldehyde  (cytoplasm)
   Genes: HMPREF2130_RS05530
   Rhea 30854; KEGG R02568; MetaNetX MNXR99460

2. Phosphomannomutase (PMANM), EC 5.4.2.8
   D-Mannose 1-phosphate <-> D-Mannose 6-phosphate  (cytoplasm)
   Genes: HMPREF2130_RS03150
   Rhea 11143; KEGG R01818; MetaNetX MNXR101729

3. Mannose-6-Phosphate Isomerase (MAN6PI), EC 5.3.1.8
   D-Mannose 6-phosphate <-> D-Fructose 6-phosphate  (cytoplasm)
   Genes: HMPREF2130_RS10315
   KEGG R01819; MetaNetX MNXR101382

Genes: HMPREF2130_RS05530, HMPREF2130_RS10315, HMPREF2130_RS03150